EL (cumbof/muODE): adenosine nucleotides degradation II
Organism: an organism or community that the file does not name
11 reactions and 1 gene.

1. Adenosine:phosphate alpha-D-ribosyltransferase, EC 2.4.2.1
   Phosphate + Adenosine <=> Adenine + Ribose 1-phosphate  (cytosol)
   Genes: CP001726_1_1885
   KEGG R01561; MetaNetX MNXR103343

2. Deoxyadenosine:orthophosphate ribosyltransferase, EC 2.4.2.1
   Phosphate + Deoxyadenosine <=> Adenine + deoxyribose-1-phosphate  (cytosol)
   Genes: CP001726_1_1885
   KEGG R02557; MetaNetX MNXR103344

3. Deoxyguanosine:orthophosphate ribosyltransferase, EC 2.4.2.1
   Phosphate + Deoxyguanosine <=> Guanine + deoxyribose-1-phosphate  (cytosol)
   Genes: CP001726_1_1885
   KEGG R01969; MetaNetX MNXR103346

4. guanosine:phosphate alpha-D-ribosyltransferase, EC 2.4.2.1
   Phosphate + Guanosine <=> Guanine + Ribose 1-phosphate  (cytosol)
   Genes: CP001726_1_1885
   KEGG R02147; MetaNetX MNXR103345

5. inosine:phosphate alpha-D-ribosyltransferase, EC 2.4.2.1
   Phosphate + Inosine <=> HYXN + Ribose 1-phosphate  (cytosol)
   Genes: CP001726_1_1885
   KEGG R01863; MetaNetX MNXR103347

6. Deoxyinosine:orthophosphate ribosyltransferase, EC 2.4.2.1
   Phosphate + Deoxyinosine <=> HYXN + deoxyribose-1-phosphate  (cytosol)
   Genes: CP001726_1_1885
   KEGG R02748; MetaNetX MNXR103348

7. deoxyuridine:orthophosphate 2-deoxy-D-ribosyltransferase, EC 2.4.2.1
   Phosphate + Deoxyuridine <=> Uracil + deoxyribose-1-phosphate  (cytosol)
   Genes: CP001726_1_1885
   KEGG R02484; MetaNetX MNXR97818

8. purine-nucleoside:phosphate ribosyltransferase, EC 2.4.2.1
   Phosphate + Nebularine <=> Ribose 1-phosphate + Purine  (cytosol)
   Genes: CP001726_1_1885
   KEGG R08368; MetaNetX MNXR103350

9. N-Ribosylnicotinamide:orthophosphate ribosyltransferase, EC 2.4.2.1
   Phosphate + N-Ribosylnicotinamide => H+ + Ribose 1-phosphate + Nicotinamide  (cytosol)
   Genes: CP001726_1_1885
   KEGG R02294; MetaNetX MNXR103048

10. Nicotinate D-ribonucleoside:orthophosphate ribosyltransferase, EC 2.4.2.1
   Phosphate + Nicotinate D-ribonucleoside => H+ + Ribose 1-phosphate + Niacin  (cytosol)
   Genes: CP001726_1_1885
   KEGG R02295; MetaNetX MNXR102011

11. Xanthosine:orthophosphate ribosyltransferase, EC 2.4.2.1
   Phosphate + Xanthosine => Ribose 1-phosphate + XAN  (cytosol)
   Genes: CP001726_1_1885
   KEGG R02297; MetaNetX MNXR103349